One subsystem of target_model_Cluster34_linaridin_t1pks (kaist-sbml/gem), a genome-scale metabolic model of an organism or community that the file does not name: 11 reactions and 9 genes.

- L-alanine-D-glutamate-meso-2,6-diaminoheptanedioate-D-alanine + H2O -> D-Alanine + L-alanine-D-glutamate-meso-2,6-diaminoheptanedioate in the cytoplasm. tetrapeptide L,D-carboxypeptidase, encoded by SAP1_RS10035.
- H2O + L-alanine-D-glutamate-meso-2,6-diaminoheptanedioate -> meso-2,6-Diaminoheptanedioate + L-alanine-D-glutamate in the cytoplasm. L-alanyl-gamma-D-glutamyl-meso-diaminopimelate hydrolase, encoded by SAP1_RS16970 or SAP1_RS32475.
- N-Acetyl-D-glucosamine + ATP -> ADP + H+ + N-Acetyl-D-glucosamine 6-phosphate in the cytoplasm. N-acetylglucosamine kinase (EC 2.7.1.59), encoded by SAP1_RS20410 or SAP1_RS05930 or SAP1_RS36980 or SAP1_RS10465.
- H2O + N-Acetyl-D-glucosamine(anhydrous)N-Acetylmuramyl-tetrapeptide -> N-Acetyl-D-glucosamine(anhydrous)N-Acetylmuramyl-tripeptide + D-Alanine in the cytoplasm. N-Acetyl-D-glucosamine(anhydrous)N-Acetylmuramyl-tetrapeptide L,D-carboxypeptidase, encoded by SAP1_RS10035.
- H2O + 1,6-anhydrous-N-Acetylmuramyl-tetrapeptide -> 1,6-anhydrous-N-Acetylmuramyl-tripeptide + D-Alanine in the cytoplasm. anhydrous-N-Acetylmuramyl-tetrapeptide L,D-carboxypeptidase, encoded by SAP1_RS10035.
- H2O + ATP + 1,6-anhydrous-N-Acetylmuramate -> H+ + ADP + N-acetylmuramate 6-phosphate in the cytoplasm. 1,6-anhydrous-N-Acetylmuramate kinase, encoded by SAP1_RS09065.
- H2O + two disacharide linked murein units, tetrapeptide corsslinked tetrapeptide (A2pm->D-ala) (middle of chain) -> two linked disacharide tetrapeptide murein units (uncrosslinked, middle of chain) in the cytoplasm. murein D,D-endopeptidase (murein4px4p), encoded by SAP1_RS24155.
- two disacharide linked murein units, tripeptide crosslinked tetrapeptide (A2pm->D-ala) (middle of chain) + H2O -> two linked disacharide tetrapeptide and tripeptide murein units (uncrosslinked, middle of chain) in the cytoplasm. murein D,D-endopeptidase (murein3px4p), encoded by SAP1_RS24155.
- H2O + two disacharide linked murein units, pentapeptide crosslinked tetrapeptide (A2pm->D-ala) (middle of chain) -> two linked disacharide pentapeptide and tetrapeptide murein units (uncrosslinked, middle of chain) in the cytoplasm. murein D,D-endopeptidase (murein5px4p), encoded by SAP1_RS24155.
- H2O + three disacharide linked murein units (tetrapeptide crosslinked tetrapeptide (A2pm->D-ala) & tetrapeptide corsslinked tetrapeptide (A2pm->D-ala)) (middle of chain) -> three disacharide linked murein units (tetrapeptide crosslinked tetrapeptide (A2pm->D-ala), one uncrosslinked tetrapaptide) (middle of chain) in the cytoplasm. murein D,D-endopeptidase (murein4px4px4p), encoded by SAP1_RS24155.
- H2O + UDP-N-acetylmuramoyl-L-alanyl-D-gamma-glutamyl-meso-2,6-diaminopimelate-D-alanine -> UDP-N-acetylmuramoyl-L-alanyl-D-gamma-glutamyl-meso-2,6-diaminopimelate + D-Alanine in the cytoplasm. UDP-N-acetylmuramoyl-L-alanyl-D-gamma-glutamyl-meso-2,6-diaminopimelate-D-alanine L,D-carboxypeptidase, encoded by SAP1_RS10035.

Genes: SAP1_RS10035, SAP1_RS20410, SAP1_RS05930, SAP1_RS36980, SAP1_RS10465, SAP1_RS09065, SAP1_RS16970, SAP1_RS32475, SAP1_RS24155

Subsystem: Murein Recycling